1496.5989.PATRIC.KEGGprot.bhi (csbl/cdifficile_diet_interactions): One carbon pool by folate
Organism: an organism or community that the file does not name
15 reactions and 9 genes.
The model file names no subsystems; reactions are grouped by the subsystem or pathway that their identifiers have in BiGG, VMH, KEGG or MetaCyc, so a group may be only a fragment of its pathway.
The model names genes by KEGG entries, such as cdf:CD630_34560. These are probably homologs, not this organism's own genes.

- 5-Formyltetrahydrofolate + ATP -> 5-10-Methenyltetrahydrofolate + ADP + Phosphate in the cytosol. 5-Formyltetrahydrofolate Cyclo-Ligase (EC 6.3.3.2), encoded by cdf:CD630_34560.
- 5-Formiminotetrahydrofolate + 2 H+ <-> NH3 + 5-10-Methenyltetrahydrofolate in the cytosol. 5-Formiminotetrahydrofolate ammonia-lyase (cyclizing) (EC 4.3.1.4), encoded by bbau:AEM51_01765.
- H+ + 10-Formyltetrahydrofolate <-> H2O + 5-10-Methenyltetrahydrofolate in the cytosol. Methenyltetrahydrofolate Cyclohydrolase (EC 3.5.4.9), encoded by pdc:CDIF630_00836.
- NADPH + 5-10-Methenyltetrahydrofolate <-> NADP + 5-10-Methylenetetrahydrofolate in the cytosol. Methylenetetrahydrofolate Dehydrogenase (Nadp+) (EC 1.5.1.5), encoded by pdc:CDIF630_00836.
- NADH + H+ + 5-10-Methylenetetrahydrofolate <-> NAD + 5-Methyltetrahydrofolate in the cytosol. 5-Methyltetrahydrofolate:Nad+ Oxidoreductase (EC 1.5.1.20), encoded by tid:Thein_1161 or pdc:CDIF630_00838.
- NADPH + H+ + 5-10-Methylenetetrahydrofolate <-> NADP + 5-Methyltetrahydrofolate in the cytosol. 5,10-methylenetetrahydrofolate reductase (FADH)-(NADP) (EC 1.5.1.20), encoded by tid:Thein_1161 or pdc:CDIF630_00838.
- L-Glutamate + 5-Formyltetrahydrofolate -> N-Formyl-L-glutamate + H+ + Tetrahydrofolate in the cytosol. 5-Formyltetrahydrofolate:L-glutamate N-formiminotransferase (EC 2.1.2.5), encoded by bbau:AEM51_01765.
- Folate + 2 NADPH + 2 H+ <-> 2 NADP + Tetrahydrofolate in the cytosol. 5,6,7,8-Tetrahydrofolate:Nadp+ Oxidoreductase (EC 1.5.1.3), encoded by dat:HRM2_08780 or magq:MGMAQ_1565.
- NADP + Tetrahydrofolate <-> NADPH + H+ + Dihydrofolate in the cytosol. 5,6,7,8-tetrahydrofolate:NADP+ oxidoreductase (EC 1.5.1.3), encoded by dat:HRM2_08780 or magq:MGMAQ_1565.
- NAD + Dihydrofolate <-> NADH + H+ + Folate in the cytosol. Dihydrofolate:NAD+ oxidoreductase (EC 1.5.1.3), encoded by dat:HRM2_08780 or magq:MGMAQ_1565.
- 2 NAD + Tetrahydrofolate <-> 2 NADH + 2 H+ + Folate in the cytosol. 5,6,7,8-Tetrahydrofolate:NAD+ oxidoreductase (EC 1.5.1.3), encoded by dat:HRM2_08780 or magq:MGMAQ_1565.
- NADP + Dihydrofolate <-> NADPH + H+ + Folate in the cytosol. Dihydrofolate:NADP+ oxidoreductase (EC 1.5.1.3), encoded by dat:HRM2_08780 or magq:MGMAQ_1565.
- NADH + H+ + Dihydrofolate <-> NAD + Tetrahydrofolate in the cytosol. 5,6,7,8-Tetrahydrofolate:NAD+ oxidoreductase (EC 1.5.1.3), encoded by dat:HRM2_08780 or magq:MGMAQ_1565.
- ATP + Formate + Tetrahydrofolate <-> ADP + Phosphate + 10-Formyltetrahydrofolate in the cytosol. Formate--Tetrahydrofolate Ligase (EC 6.3.4.3), encoded by cdf:CD630_07180.
- H+ + 5-Formyltetrahydrofolate -> H2O + 5-10-Methenyltetrahydrofolate in the cytosol. RXN-6321 (EC 2.1.2.10), encoded by dsl:Dacsa_3563.